Cardiolipin Biosynthesis CL(10:0/12:0/i-12:0/i-15:0) (SMP0598611)

Organism: Rattus norvegicus
Category: Metabolite Pathway / Metabolic
Propagated by homology from SMP0176777

Summary:
Cardiolipin (CL) is an important component of the inner mitochondrial membrane where it constitutes about 20% of the total lipid composition. It is essential for the optimal function of numerous enzymes that are involved in mitochondrial energy metabolism (Wikipedia). Cardiolipin biosynthesis occurs mainly in the mitochondria, but there also exists an alternative synthesis route for CDP-diacylglycerol that takes place in the endoplasmic reticulum. This second route may supplement this pathway. All membrane-localized enzymes are coloured dark green in the image. First, dihydroxyacetone phosphate (or glycerone phosphate) from glycolysis is used by the cytosolic enzyme glycerol-3-phosphate dehydrogenase [NAD(+)] to synthesize sn-glycerol 3-phosphate. Second, the mitochondrial outer membrane enzyme glycerol-3-phosphate acyltransferase esterifies an acyl-group to the sn-1 position of sn-glycerol 3-phosphate to form 1-acyl-sn-glycerol 3-phosphate (lysophosphatidic acid or LPA). Third, the enzyme 1-acyl-sn-glycerol-3-phosphate acyltransferase converts LPA into phosphatidic acid (PA or 1,2-diacyl-sn-glycerol 3-phosphate) by esterifying an acyl-group to the sn-2 position of the glycerol backbone. PA is then transferred to the inner mitochondrial membrane to continue cardiolipin synthesis. Fourth, magnesium-dependent phosphatidate cytidylyltransferase catalyzes the conversion of PA into CDP-diacylglycerol. Fifth, CDP-diacylglycerol--glycerol-3-phosphate 3-phosphatidyltransferase synthesizes phosphatidylglycerophosphate (PGP). Sixth, phosphatidylglycerophosphatase and protein-tyrosine phosphatase dephosphorylates PGP to form phosphatidylglycerol (PG). Last, cardiolipin synthase catalyzes the synthesis of cardiolipin by transferring a phosphatidyl group from a second CDP-diacylglycerol to PG. It requires a divalent metal cation cofactor.

References:
PMID 15057822, PMID 22673903, PMID 15489334, PMID 15632090